Alternate Carbon and Nitrogen source, D Amino acids Metabolism in an organism or community that the file does not name
Subsystem of GCF_001421785 (apachecolab/GEM-Generation-Pipeline), a genome-scale metabolic model of an organism or community that the file does not name. It holds 5 reactions and 1 gene.
The model file names no subsystems; reactions are grouped by the subsystem or pathway that their identifiers have in BiGG, VMH, KEGG or MetaCyc, so a group may be only a fragment of its pathway.

1. D Amino acid dehydrogenase  arg D
   D-Arginine + FAD + H2O → 2-Oxoarginine + FADH2 + Ammonium  (cytosol)
   Genes: WP_056423329.1

2. D Amino acid dehydrogenase  D met
   FAD + H2O + D-Methionine → 2-keto-4-methylthiobutyrate + FADH2 + Ammonium  (cytosol)
   Genes: WP_056423329.1

3. D Amino acid dehydrogenase  orn D
   FAD + H2O + D-Ornithine → 5-Amino-2-oxopentanoate + FADH2 + Ammonium  (cytosol)
   Genes: WP_056423329.1

4. D Amino acid dehydrogenase  pro D
   FAD + D-Proline → 1-Pyrroline-2-carboxylate + FADH2  (cytosol)
   Genes: WP_056423329.1

5. Delta1 piperideine 2 carboxylate reductase
   1-Pyrroline-2-carboxylate + 2 H+ + NADPH → NADP+ + L-Proline  (cytosol)